De Novo Triacylglycerol Biosynthesis TG(i-21:0/a-13:0/i-17:0) (SMP0104084, PW105124)

Organism: Mus musculus
Category: Metabolic

Steps:
1. NADH + Dihydroxyacetone phosphate + Hydrogen Ion => NAD + Glycerol 3-phosphate; enzyme: Glycerol-3-phosphate dehydrogenase [NAD(+)], cytoplasmic (Gpd1)
2. Isoheneicosanoyl-CoA + Glycerol 3-phosphate => Coenzyme A + LPA(i-21:0/0:0); enzyme: Glycerol-3-phosphate acyltransferase 1, mitochondrial (Gpam)
3. Transport: LPA(i-21:0/0:0) [Mitochondrial Outer Membrane] => LPA(i-21:0/0:0) [Endoplasmic Reticulum Membrane]
4. Anteisotridecanoyl-CoA + LPA(i-21:0/0:0) => Coenzyme A + PA(i-21:0/a-13:0); enzyme: 1-acyl-sn-glycerol-3-phosphate acyltransferase beta (Agpat2)
5. Water + PA(i-21:0/a-13:0) => DG(i-21:0/a-13:0/0:0) + Phosphate; enzyme: Phosphatidate phosphatase LPIN1 (Lpin1)
6. DG(i-21:0/a-13:0/0:0) + Isoheptadecanoyl-CoA => Coenzyme A + TG(i-21:0/a-13:0/i-17:0); enzyme: Diacylglycerol O-acyltransferase 1 (Dgat1)

Linked pathways:
Glycolysis via Dihydroxyacetone phosphate

Proteins:
Diacylglycerol O-acyltransferase 1 (Dgat1, Q9Z2A7); Glycerol-3-phosphate acyltransferase 1, mitochondrial (Gpam, Q61586); Phosphatidate phosphatase LPIN1 (Lpin1, Q91ZP3); 1-acyl-sn-glycerol-3-phosphate acyltransferase beta (Agpat2, Q8K3K7); Glycerol-3-phosphate dehydrogenase [NAD(+)], cytoplasmic (Gpd1, P13707)

Metabolites:
Anteisotridecanoyl-CoA; Coenzyme A; DG(i-21:0/a-13:0/0:0); Dihydroxyacetone phosphate; Glycerol 3-phosphate; Hydrogen Ion; Isoheneicosanoyl-CoA; Isoheptadecanoyl-CoA; LPA(i-21:0/0:0); NAD; NADH; PA(i-21:0/a-13:0); Phosphate; TG(i-21:0/a-13:0/i-17:0); Water

Summary:
A triglyceride (TG, triacylglycerol, TAG, or triacylglyceride) is an ester derived from glycerol and three fatty acids. Triglycerides are the main constituents of body fat in humans and other animals, as well as vegetable fat. They are also present in the blood to enable the bidirectional transference of adipose fat and blood glucose from the liver, and are a major component of human skin oils (Wikipedia). De novo biosynthesis of triglycerides is also known as the phosphatidic acid pathway, and it is mainly associated with the liver and adipose tissue. All membrane-localized enzymes are coloured dark green in the image. First, dihydroxyacetone phosphate (or glycerone phosphate) from glycolysis is used by the cytosolic enzyme glycerol-3-phosphate dehydrogenase [NAD(+)] to synthesize sn-glycerol 3-phosphate. Second, the mitochondrial outer membrane enzyme glycerol-3-phosphate acyltransferase esterifies an acyl-group to the sn-1 position of sn-glycerol 3-phosphate to form 1-acyl-sn-glycerol 3-phosphate (lysophosphatidic acid or LPA). The next three steps are localized to the endoplasmic reticulum membrane. The enzyme 1-acyl-sn-glycerol-3-phosphate acyltransferase converts LPA into phosphatidic acid (1,2-diacyl-sn-glycerol 3-phosphate) by esterifying an acyl-group to the sn-2 position of the glycerol backbone. Next, magnesium-dependent phosphatidate phosphatase catalyzes the conversion of phosphatidic acid into diacylglycerol. Last, the enzyme diacylglycerol O-acyltransferase synthesizes triacylglycerol from diacylglycerol and a fatty acyl-CoA.